Glycerophospholipid metabolism in Gardnerella vaginalis
Subsystem of 2702.327 (emmamglass/bacterialvaginosis_interactions), a genome-scale metabolic model of Gardnerella vaginalis. It holds 7 reactions and 6 genes.
The model file names no subsystems; reactions are grouped by the subsystem or pathway that their identifiers have in BiGG, VMH, KEGG or MetaCyc, so a group may be only a fragment of its pathway.
Identifiers like gvh:HMPREF9231_1244 are KEGG genes, often of other species, which seem to stand in for this genome's matching genes.

1. 1.1.1.8-RXN, EC 1.1.1.94
   NAD + Glycerol-3-phosphate <=> Glycerone-phosphate + NADH + H+  (cytosol)
   Genes: gvh:HMPREF9231_1244

2. Glycerol-3-Phosphate Dehydrogenase (Nad(P)+)-(Nadp), EC 1.1.1.94
   NADP + Glycerol-3-phosphate <=> NADPH + H+ + Glycerone-phosphate  (cytosol)
   Genes: gvh:HMPREF9231_1244

3. CTP:phosphatidate cytidyltransferase, EC 2.7.7.41
   CTP + 1,2-diacyl-sn-glycerol 3-phosphate <=> PPi + CDP-diacylglycerol  (cytosol)
   Genes: gvg:HMPREF0421_20811

4. CDPdiacylglycerol:sn-glycerol-3-phosphate 3-phosphatidyltransferase, EC 2.7.8.5
   CDP-diacylglycerol + Glycerol-3-phosphate <=> CMP + Phosphatidylglycerophosphate + H+  (cytosol)
   Genes: gvg:HMPREF0421_20860 or gvg:HMPREF0421_20870

5. Cdp-Diacylglycerol:Phosphatidylglycerol 3-Phosphatidyltransferase, EC 2.7.8.-
   CDP-diacylglycerol + Phosphatidylglycerol <=> Cardiolipin + CMP + H+  (cytosol)
   Genes: gvg:HMPREF0421_20814

6. Phsophatidyl-L-serine carboxy-lyase, EC 4.1.1.65
   ps_BS + H+ <=> Phosphatidylethanolamine + CO2  (cytosol)
   Genes: tts:Ththe16_1193

7. CTP:sn-glycerol-3-phosphate cytidylyltransferase, EC 2.7.7.39
   CTP + Glycerol-3-phosphate <=> PPi + CDPglycerol  (cytosol)